Cardiolipin Biosynthesis CL(i-15:0/18:2(9Z,11Z)/18:2(9Z,11Z)/i-21:0) (SMP0242368)

Organism: Homo sapiens
Category: Metabolite Pathway / Metabolic

Description:
Cardiolipin (CL) is an important component of the inner mitochondrial membrane where it constitutes about 20% of the total lipid composition. It is essential for the optimal function of numerous enzymes that are involved in mitochondrial energy metabolism (Wikipedia). Cardiolipin biosynthesis occurs mainly in the mitochondria, but there also exists an alternative synthesis route for CDP-diacylglycerol that takes place in the endoplasmic reticulum. This second route may supplement this pathway. All membrane-localized enzymes are coloured dark green in the image. First, dihydroxyacetone phosphate (or glycerone phosphate) from glycolysis is used by the cytosolic enzyme glycerol-3-phosphate dehydrogenase [NAD(+)] to synthesize sn-glycerol 3-phosphate. Second, the mitochondrial outer membrane enzyme glycerol-3-phosphate acyltransferase esterifies an acyl-group to the sn-1 position of sn-glycerol 3-phosphate to form 1-acyl-sn-glycerol 3-phosphate (lysophosphatidic acid or LPA). Third, the enzyme 1-acyl-sn-glycerol-3-phosphate acyltransferase converts LPA into phosphatidic acid (PA or 1,2-diacyl-sn-glycerol 3-phosphate) by esterifying an acyl-group to the sn-2 position of the glycerol backbone. PA is then transferred to the inner mitochondrial membrane to continue cardiolipin synthesis. Fourth, magnesium-dependent phosphatidate cytidylyltransferase catalyzes the conversion of PA into CDP-diacylglycerol. Fifth, CDP-diacylglycerol--glycerol-3-phosphate 3-phosphatidyltransferase synthesizes phosphatidylglycerophosphate (PGP). Sixth, phosphatidylglycerophosphatase and protein-tyrosine phosphatase dephosphorylates PGP to form phosphatidylglycerol (PG). Last, cardiolipin synthase catalyzes the synthesis of cardiolipin by transferring a phosphatidyl group from a second CDP-diacylglycerol to PG. It requires a divalent metal cation cofactor.

Reactions among these elements:
1. Dihydroxyacetone phosphate + NADH => Glycerol 3-phosphate + NAD; enzyme: Glycerol-3-phosphate dehydrogenase [NAD(+)], cytoplasmic (GPD1)
2. Isopentadecanoyl-CoA + Glycerol 3-phosphate => Coenzyme A + LysoPA(i-15:0/0:0); enzyme: Glycerol-3-phosphate acyltransferase

Proteins:
Glycerol-3-phosphate dehydrogenase [NAD(+)], cytoplasmic (GPD1, P21695); 1-Acyl-sn-glycerol-3-phosphate acyltransferase epsilon (AGPAT5, Q9NUQ2); Phosphatidate cytidylyltransferase 2 (CDS2, O95674); CDP-diacylglycerol--glycerol-3-phosphate 3-phosphatidyltransferase, mitochondrial (PGS1, Q32NB8); Phosphatidylglycerophosphatase and protein-tyrosine phosphatase 1 (PTPMT1, Q8WUK0); Cardiolipin synthase (CRLS1, Q9UJA2); Glycerol-3-phosphate acyltransferase

Genes in the diagram:
GPAM

Metabolites:
(9Z,11Z)-Octadecadienoyl-CoA; CDP-DG(18:2(9Z,11Z)/i-21:0); CDP-DG(i-15:0/18:2(9Z,11Z)); Coenzyme A; Cytidine monophosphate; Cytidine triphosphate; Dihydroxyacetone phosphate; Glycerol 3-phosphate; Hydrogen Ion; Isopentadecanoyl-CoA; LysoPA(i-15:0/0:0); NAD; NADH; PG(16:0/16:0); Phosphate; Pyrophosphate; Water

References:
PMID 16678169, PMID 21173190, PMID 22409430, PMID 18238778, PMID 16460752, PMID 24549054, PMID 7772607, PMID 14702039, PMID 17974005